One subsystem of Listeria_monocytogenes_SLCC_2540 (opencobra/cobratoolbox), a genome-scale metabolic model of Listeria monocytogenes: 10 reactions and 10 genes.

reaction | equation | compartment | EC | gene rule | PMID
acyl-carrier protein synthase | CoA + apoprotein -> H+ + acyl carrier protein + adenosine 3',5'-bismonophosphate(4-) | cytosol | 2.7.8.7 | 879089.6.peg.884 | -
3-methyl-2-oxobutanoate hydroxymethyltransferase | H2O + 3-methyl-2-oxobutanoate + 5,10-Methylenetetrahydrofolate -> 5,6,7,8-Tetrahydrofolate + 2-Dehydropantoate | cytosol | 2.1.2.11 | 879089.6.peg.1983 | -
2 dehydropantoate 2 reductase | H+ + NADPH + 2-Dehydropantoate <-> NADP+ + (R)-Pantoate | cytosol | - | 879089.6.peg.2139 or 879089.6.peg.2061 | -
pantothenate synthase | ATP + beta-alanine + (R)-Pantoate -> H+ + AMP + Diphosphate + (R)-Pantothenate | cytosol | 6.3.2.1 | 879089.6.peg.1982 | -
pantothenate kinase | ATP + (R)-Pantothenate -> H+ + ADP + D-4'-Phosphopantothenate | cytosol | 2.7.1.33 | 879089.6.peg.226 or 879089.6.peg.923 | -
phosphopantothenate-cysteine ligase | ATP + L-cysteine + D-4'-Phosphopantothenate -> H+ + AMP + Diphosphate + N-((R)-4-Phosphopantothenoyl)-L-cysteine | cytosol | 6.3.2, 6.3.2.5 | 879089.6.peg.1907 | -
phosphopantothenoylcysteine decarboxylase | H+ + N-((R)-4-Phosphopantothenoyl)-L-cysteine -> CO2 + Pantetheine 4'-phosphate | cytosol | 4.1.1.36 | 879089.6.peg.1907 and 879089.6.peg.1907 | -
Phosphopantetheine adenylyltransferase (EC 2.7.7.3) | H+ + ATP + Pantetheine 4'-phosphate -> Diphosphate + Dephospho-CoA | cytosol | - | 879089.6.peg.2145 | -
dephospho-CoA kinase | ATP + Dephospho-CoA -> H+ + CoA + ADP | cytosol | 2.7.1.24 | 879089.6.peg.1644 | -
(R)-4-Phosphopantothenate:L-cysteine ligase EC:6.3.2.5 | CTP + L-cysteine + D-4'-Phosphopantothenate -> H+ + Diphosphate + CMP + N-((R)-4-Phosphopantothenoyl)-L-cysteine | cytosol | - | 879089.6.peg.1907 | -

Genes: 879089.6.peg.884, 879089.6.peg.1644, 879089.6.peg.2139, 879089.6.peg.2061, 879089.6.peg.1983, 879089.6.peg.1982, 879089.6.peg.226, 879089.6.peg.923, 879089.6.peg.1907, 879089.6.peg.2145

Subsystem: CoA synthesis